One subsystem of SGB_006 (petemeng/metagenomics-best-practices), a genome-scale metabolic model of an organism or community that the file does not name: 10 reactions and 9 genes.

1. 4-Hydroxybenzaldehyde:NADP+ oxidoreductase, EC 1.2.1.96
   H2O + NADP + p-Hydroxybenzaldehyde <-> 2 H+ + NADPH + 4-Hydroxybenzoate  (cytosol)
   Genes: SGB_006__k141_14579_1 or SGB_006__k141_28413_9 or SGB_006__k141_37182_3 or SGB_006__k141_39141_5 or SGB_006__k141_42288_2 or SGB_006__k141_51712_3

2. benzaldehyde:NADP+ oxidoreductase, EC 1.2.1.7
   H2O + NADP + Benzaldehyde <-> 2 H+ + NADPH + Benzoate  (cytosol)
   Genes: SGB_006__k141_28413_9

3. Phenylethylalcohol:NAD+ oxidoreductase, EC 1.1.1.1
   NAD + 2-phenylethanol <-> H+ + NADH + alpha-Tolualdehyde  (cytosol)
   Genes: SGB_006__k141_11288_1 or SGB_006__k141_39141_3 or SGB_006__k141_8422_6

4. 4-Hydroxyphenylethanol:NAD+ oxidoreductase, EC 1.1.1.1
   NAD + Tyrosol <-> H+ + NADH + 4-Hydroxyphenylacetaldehyde  (cytosol)
   Genes: SGB_006__k141_11288_1 or SGB_006__k141_39141_3 or SGB_006__k141_8422_6

5. p-Methylbenzaldehyde:NADP+ oxidoreductase, EC 1.2.1.7
   H2O + NADP + p-Tolualdehyde <-> 2 H+ + NADPH + Toluate  (cytosol)
   Genes: SGB_006__k141_28413_9

6. Benzaldehyde dehydrogenase, EC 1.2.1.7
   H2O + NAD + p-Tolualdehyde <-> 2 H+ + NADH + Toluate  (cytosol)
   Genes: SGB_006__k141_28413_9

7. rxn03934, EC 1.2.1.7
   H2O + NADP + o-Tolualdehyde <-> 2 H+ + NADPH + o-Toluate  (cytosol)
   Genes: SGB_006__k141_28413_9

8. rxn03935, EC 1.2.1.7
   H2O + NADP + m-Tolualdehyde <-> 2 H+ + NADPH + m-toluate  (cytosol)
   Genes: SGB_006__k141_28413_9

9. Benzaldehyde dehydrogenase, EC 1.2.1.7
   H2O + NAD + m-Tolualdehyde <-> 2 H+ + NADH + m-toluate  (cytosol)
   Genes: SGB_006__k141_28413_9

10. 3-hydroxybenzaldehyde:NADP+ oxidoreductase, EC 1.2.1.7
   H2O + NADP + 3-Hydroxybenzaldehyde <-> 2 H+ + NADPH + 3-Hydroxybenzoate  (cytosol)
   Genes: SGB_006__k141_28413_9

Genes: SGB_006__k141_14579_1, SGB_006__k141_28413_9, SGB_006__k141_37182_3, SGB_006__k141_39141_5, SGB_006__k141_42288_2, SGB_006__k141_51712_3, SGB_006__k141_11288_1, SGB_006__k141_39141_3, SGB_006__k141_8422_6

Subsystem: m-cresol degradation